One subsystem of agita_genomic (mishakula-group/Dechloromonas_agitata_GSM), a genome-scale metabolic model of an organism or community that the file does not name: 11 reactions and 2 genes.

reaction | equation | compartment | EC | gene rule | PMID
D-Ribulose-5-phosphate 3-epimerase | D-Ribulose5-phosphate-c0 <=> D-Xylulose5-phosphate-c0 | cytosol | 5.1.3.1 | NZ_KI912532_1_1704640_1705329 | -
D-Fructose 6-phosphate:D-glyceraldehyde-3-phosphate glycolaldehyde transferase | D-fructose-6-phosphate + Glyceraldehyde3-phosphate-c0 <=> D-Xylulose5-phosphate-c0 + D-Erythrose4-phosphate-c0 | cytosol | 2.2.1.1 | NZ_KI912532_1_315123_317075 | -
beta-D-Fructose 6-phosphate:D-glyceraldehyde-3-phosphate glycolaldehyde transferase | Glyceraldehyde3-phosphate-c0 + beta-D-Fructose 6-phosphate-c0 <=> D-Xylulose5-phosphate-c0 + D-Erythrose4-phosphate-c0 | cytosol | 2.2.1.1 | NZ_KI912532_1_315123_317075 | -
Sedoheptulose-7-phosphate:D-glyceraldehyde-3-phosphate glycolaldehyde transferase | Glyceraldehyde3-phosphate-c0 + Sedoheptulose7-phosphate-c0 <=> ribose-5-phosphate + D-Xylulose5-phosphate-c0 | cytosol | 2.2.1.1 | NZ_KI912532_1_315123_317075 | -
sedoheptulose-7-phosphate:D-glyceraldehyde-3-phosphate glycolaldehydetransferase | ribose-5-phosphate + Aminofructose 6-phosphate <=> Sedoheptulose7-phosphate-c0 + Iminoerythrose 4-phosphate | cytosol | 2.2.1.1 | NZ_KI912532_1_315123_317075 | -
sedoheptulose-7-phosphate:D-glyceraldehyde-3-phosphate glycolaldehydetransferase | Aminofructose 6-phosphate + alpha-D-Ribose 5-phosphate-c0 <=> Sedoheptulose7-phosphate-c0 + Iminoerythrose 4-phosphate | cytosol | 2.2.1.1 | NZ_KI912532_1_315123_317075 | -
D-Sedoheptulose-7-phosphate:thiamin diphosphate glycolaldehydetransferase | TPP-c0 + Sedoheptulose7-phosphate-c0 <=> ribose-5-phosphate + 2-(1,2-Dihydroxyethyl)-TPP | cytosol | 2.2.1.1 | NZ_KI912532_1_315123_317075 | -
D-xylulose-5-phosphate:thiamin diphosphate glycolaldehydetransferase | TPP-c0 + D-Xylulose5-phosphate-c0 <=> Glyceraldehyde3-phosphate-c0 + 2-(1,2-Dihydroxyethyl)-TPP | cytosol | 2.2.1.1 | NZ_KI912532_1_315123_317075 | -
D-Sedoheptulose-7-phosphate:thiamin diphosphate glycolaldehydetransferase | TPP-c0 + Sedoheptulose7-phosphate-c0 <=> 2-(1,2-Dihydroxyethyl)-TPP + alpha-D-Ribose 5-phosphate-c0 | cytosol | 2.2.1.1 | NZ_KI912532_1_315123_317075 | -
Sedoheptulose-7-phosphate:D-glyceraldehyde-3-phosphate glycolaldehyde transferase | Glyceraldehyde3-phosphate-c0 + Sedoheptulose7-phosphate-c0 <=> D-Xylulose5-phosphate-c0 + alpha-D-Ribose 5-phosphate-c0 | cytosol | 2.2.1.1 | NZ_KI912532_1_315123_317075 | -
Ribulose Phosphate 3 Epimerase | L-ribulose-5-phosphate-c0 <=> L-Xylulose 5-phosphate-c0 | cytosol | 5.1.3.1 | NZ_KI912532_1_1704640_1705329 | -

Genes: NZ_KI912532_1_315123_317075, NZ_KI912532_1_1704640_1705329

Subsystem: pentose phosphate pathway (partial)